One subsystem of Path2Models BMID000000140767, a genome-scale metabolic model of Methylobacterium radiotolerans (strain ATCC 27329 / DSM 1819 / JCM 2831): 2 reactions and 2 genes.
The model assigns no subsystems; reactions are grouped by the KEGG pathway of their KEGG reaction, so a group may be only a fragment of its pathway. Arrows are two-way because the pipeline did not curate directions.

1. UDP-glucose:N-acylsphingosine D-glucosyltransferase, EC 2.4.1.80
   H(+) + UDP + beta-D-glucosyl-(1<->1)-ceramide ⇌ N-acylsphingosine + UDP-D-glucose(2-)  (intracellular)
   Genes: hpnI [Mrad2831_0974] or MRAD2831_RS51150 [Mrad2831_3865]
   KEGG R01497, R06275

2. D-Glucosyl-N-acylsphingosine glucohydrolase, EC 3.2.1.45, 3.2.1.62
   H2O + beta-D-glucosyl-(1<->1)-ceramide ⇌ N-acylsphingosine + D-glucopyranose  (intracellular)
   Genes: hpnI [Mrad2831_0974] or MRAD2831_RS51150 [Mrad2831_3865]
   KEGG R01498

Subsystem: Sphingolipid metabolism